A KEGG organism pathway
Organism: Paenibacillus polymyxa Sb3-1 (Prokaryotes > Bacteria > Bacilli > Paenibacillus)
Genes are placed on KEGG's reference pathway by orthology. The organism may not use every step.

Reaction sequence 1
1. L-Aspartate => Iminoaspartate. L-Aspartate + Oxygen <=> Iminoaspartate + Hydrogen peroxide (R00481, EC 1.4.3.16). Catalysed by L-aspartate oxidase: RE92_11400, RE92_22955.
2. Iminoaspartate => Quinolinate. Quinolinate + 2 H2O + Orthophosphate <=> Iminoaspartate + Glycerone phosphate (R04292, EC 2.5.1.72). Catalysed by quinolinate synthase: RE92_00895.
3. Quinolinate => Nicotinate D-ribonucleotide. Nicotinate D-ribonucleotide + Diphosphate + CO2 <=> Quinolinate + 5-Phospho-alpha-D-ribose 1-diphosphate (R03348, EC 2.4.2.19). Catalysed by nicotinate-nucleotide pyrophosphorylase (carboxylating): RE92_11395.
4. Nicotinate D-ribonucleotide <=> Deamino-NAD+. ATP + Nicotinate D-ribonucleotide <=> Diphosphate + Deamino-NAD+ (R03005, EC 2.7.7.18). Catalysed by nicotinate-nucleotide adenylyltransferase: nadD (RE92_19965).
5. Deamino-NAD+ => NAD+. ATP + Deamino-NAD+ + Ammonia <=> AMP + Diphosphate + NAD+ (R00189, EC 6.3.1.5). Catalysed by NAD+ synthase: RE92_08130.

Further reactions
Nicotinate D-ribonucleotide <=> Nicotinate. Nicotinate D-ribonucleotide + Diphosphate + ADP + Orthophosphate <=> Nicotinate + 5-Phospho-alpha-D-ribose 1-diphosphate + ATP + H2O + H+ (R01724, EC 6.3.4.21). Catalysed by nicotinate phosphoribosyltransferase: RE92_01975.
Nicotinate D-ribonucleotide => Nicotinate D-ribonucleoside. Nicotinate D-ribonucleotide + H2O <=> Nicotinate D-ribonucleoside + Orthophosphate (R03346, EC 3.1.3.5). Catalysed by 5'-nucleotidase / UDP-sugar diphosphatase: RE92_06280.
Nicotinate D-ribonucleoside <=> Nicotinate. Nicotinate D-ribonucleoside + Orthophosphate <=> Nicotinate + alpha-D-Ribose 1-phosphate + H+ (R02295, EC 2.4.2.1). Catalysed by purine-nucleoside phosphorylase: RE92_21800; purine-nucleoside phosphorylase: RE92_15405.
Nicotinamide D-ribonucleotide <=> NAD+. ATP + Nicotinamide D-ribonucleotide <=> Diphosphate + NAD+ (R00137, EC 2.7.7.18). Catalysed by nicotinate-nucleotide adenylyltransferase: nadD.
NAD+ => NADP+. ATP + NAD+ <=> ADP + NADP+ (R00104, EC 2.7.1.23). Catalysed by NAD+ kinase: ppnK (RE92_16550).
NAD+ => Nicotinamide. NAD+ + Histone N6-acetyl-L-lysine + H2O <=> Nicotinamide + Histone-L-lysine + O-Acetyl-ADP-ribose + H+ (R10633, EC 2.3.1.286). Catalysed by NAD-dependent protein deacetylase/lipoamidase: RE92_18305.
NAD+ => Nicotinamide. NAD+ + Protein N6-acetyl-L-lysine + H2O <=> Nicotinamide + Protein lysine + O-Acetyl-ADP-ribose + H+ (R10634, EC 2.3.1.286). Catalysed by NAD-dependent protein deacetylase/lipoamidase: RE92_18305.
Nicotinamide D-ribonucleotide => Nicotinamide-beta-riboside. Nicotinamide D-ribonucleotide + H2O <=> Nicotinamide-beta-riboside + Orthophosphate (R02323, EC 3.1.3.5). Catalysed by 5'-nucleotidase / UDP-sugar diphosphatase: RE92_06280.
Nicotinamide-beta-riboside <=> Nicotinamide. Nicotinamide-beta-riboside + Orthophosphate <=> Nicotinamide + alpha-D-Ribose 1-phosphate (R02294, EC 2.4.2.1). Catalysed by purine-nucleoside phosphorylase: RE92_21800; purine-nucleoside phosphorylase: RE92_15405.

Compounds on the reference map, across all species
NAD+; NADP+; Pyruvate; Succinate; L-Aspartate; Glycerone phosphate; Fumarate; Nicotinamide; Propanoate; Succinate semialdehyde; Nicotinate; 4-Aminobutanoate; Nicotinamide D-ribonucleotide; Nicotine; Deamino-NAD+; 2,3-Dimethylmaleate; 6-Hydroxynicotinate; (S)-6-Hydroxynicotine; 2,5-Dihydroxypyridine; Nicotinate D-ribonucleotide; 6-Hydroxypseudooxynicotine; Maleic acid; Maleamate; Methylitaconate; 1-Methylnicotinamide; 2-Methyleneglutarate; (R)-6-Hydroxynicotine; 2,6-Dihydroxypyridine; Nicotinamide-beta-riboside; 2,3,6-Trihydroxypyridine; (2R,3S)-2,3-Dimethylmalate; Quinolinate; 6-Oxo-1,4,5,6-tetrahydronicotinate; Nicotinurate; Iminoaspartate; Nicotinate D-ribonucleoside; N1-Methyl-2-pyridone-5-carboxamide; N1-Methyl-4-pyridone-5-carboxamide; 1-Methylpyrrolinium; 2,6-Dihydroxynicotinate; 2,6-Dihydroxypseudooxynicotine; 4-Methylaminobutyrate; 2,6-Dihydroxy-N-methylmyosmine; Blue pigment; 2-Formylglutarate; (R)-Nicotine; (S)-2-(Hydroxymethyl)glutarate; N-Formylmaleamic acid; 4-Oxo-1-(3-pyridyl)-1-butanone; 3-Succinoylpyridine; 6-Hydroxy-3-succinoylpyridine; Pseudooxynicotine; 3,3'-Bipyridine-2,2',5,5',6,6'-hexol; 5-(N-Methyl-4,5-dihydro-1H-pyrrol-2-yl)pyridin-2-ol; N-Methylmyosmine

This pathway is Nicotinate and nicotinamide metabolism - Paenibacillus polymyxa Sb3-1.
KEGG pathway ppoy00760
Class: Metabolism > Metabolism of cofactors and vitamins

Modules complete in this genome
NAD biosynthesis, aspartate => quinolinate => NAD (M00115)

Related pathways
Citrate cycle (TCA cycle); Alanine, aspartate and glutamate metabolism; Tryptophan metabolism; Pyruvate metabolism; C5-Branched dibasic acid metabolism
